iNF517_standlized (Lactobacillus_reuteri_MM41A_GEM): Folate Metabolism
Organism: Lactococcus cremoris subsp. cremoris MG1363
10 reactions and 8 genes.
The model file names no subsystems; reactions are grouped by the subsystem or pathway that their identifiers have in BiGG, VMH, KEGG or MetaCyc, so a group may be only a fragment of its pathway.

reaction | equation | compartment | EC | gene rule | PMID
Folate reductase | Folate + NADPH <=> 7,8-Dihydrofolate + NADP+ | cytosol | 1.5.1.3 | LLMG_RS06800 | -
5 formyltetrahydrofolate cyclo ligase | 5 Formyltetrahydrofolate + ATP => ADP + 5,10-Methenyltetrahydrofolate + Phosphate | cytosol | - | LLMG_RS00960 | -
Methenyltetrahydrofolate cyclohydrolase | H2O + 5,10-Methenyltetrahydrofolate <=> 10-Formyltetrahydrofolate + H+ | cytosol | 3.5.4.9 | LLMG_RS08520 | -
Methylenetetrahydrofolate dehydrogenase (NADP) | 5,10-Methylenetetrahydrofolate + NADP+ <=> 5,10-Methenyltetrahydrofolate + NADPH | cytosol | 1.5.1.5 | LLMG_RS08520 | -
Formate-tetrahydrofolate ligase | ATP + Formate + 5,6,7,8-Tetrahydrofolate => 10-Formyltetrahydrofolate + ADP + Phosphate | cytosol | 6.3.4.3 | LLMG_RS08030 | -
2-amino-4-hydroxy-6-hydroxymethyldihydropteridine diphosphokinase | 2 Amino 4 hydroxy 6 hydroxymethyl 7 8 dihydropteridine + ATP => 2 Amino 4 hydroxy 6 hydroxymethyl 7 8 dihydropteridine diphosphate + AMP + H+ | cytosol | - | LLMG_RS06775 | -
Dihydropteroate synthase | 2 Amino 4 hydroxy 6 hydroxymethyl 7 8 dihydropteridine diphosphate + 4-Aminobenzoate => Dihydropteroate + Diphosphate | cytosol | 2.5.1.15 | LLMG_RS06770 | -
5 10 methylenetetrahydrofolatereductase  NADPH | 2 H+ + 5,10-Methylenetetrahydrofolate + NADPH <=> 5-Methyltetrahydrofolate + NADP+ | cytosol | 1.5.1.20 | LLMG_RS06195 | -
TetrahydrofolateL glutamate gamma ligase  ADP forming | ATP + L-Glutamate + 5,6,7,8-Tetrahydrofolate <=> ADP + H+ + Phosphate + Tetrahydrofolyl Glu 2 | cytosol | 6.3.2.17 | LLMG_RS06760 | -
Unk 49 | 2-Amino-4-hydroxy-6-(erythro-1,2,3-trihydroxypropyl)dihydropteridine triphosphate + 2 H2O => Dihydroneopterin + H+ + Phosphate + Diphosphate | cytosol | - | - | -